Cardiolipin Biosynthesis CL(20:4(5Z,8Z,11Z,14Z)/20:4(5Z,8Z,11Z,14Z)/18:4(6Z,9Z,12Z,15Z)/18:1(9Z)) (SMP0250585)

Organism: Homo sapiens
Category: Metabolite Pathway / Metabolic

Description:
Cardiolipin (CL) is an important component of the inner mitochondrial membrane where it constitutes about 20% of the total lipid composition. It is essential for the optimal function of numerous enzymes that are involved in mitochondrial energy metabolism (Wikipedia). Cardiolipin biosynthesis occurs mainly in the mitochondria, but there also exists an alternative synthesis route for CDP-diacylglycerol that takes place in the endoplasmic reticulum. This second route may supplement this pathway. All membrane-localized enzymes are coloured dark green in the image. First, dihydroxyacetone phosphate (or glycerone phosphate) from glycolysis is used by the cytosolic enzyme glycerol-3-phosphate dehydrogenase [NAD(+)] to synthesize sn-glycerol 3-phosphate. Second, the mitochondrial outer membrane enzyme glycerol-3-phosphate acyltransferase esterifies an acyl-group to the sn-1 position of sn-glycerol 3-phosphate to form 1-acyl-sn-glycerol 3-phosphate (lysophosphatidic acid or LPA). Third, the enzyme 1-acyl-sn-glycerol-3-phosphate acyltransferase converts LPA into phosphatidic acid (PA or 1,2-diacyl-sn-glycerol 3-phosphate) by esterifying an acyl-group to the sn-2 position of the glycerol backbone. PA is then transferred to the inner mitochondrial membrane to continue cardiolipin synthesis. Fourth, magnesium-dependent phosphatidate cytidylyltransferase catalyzes the conversion of PA into CDP-diacylglycerol. Fifth, CDP-diacylglycerol--glycerol-3-phosphate 3-phosphatidyltransferase synthesizes phosphatidylglycerophosphate (PGP). Sixth, phosphatidylglycerophosphatase and protein-tyrosine phosphatase dephosphorylates PGP to form phosphatidylglycerol (PG). Last, cardiolipin synthase catalyzes the synthesis of cardiolipin by transferring a phosphatidyl group from a second CDP-diacylglycerol to PG. It requires a divalent metal cation cofactor.

Proteins:
Glycerol-3-phosphate dehydrogenase [NAD(+)], cytoplasmic (GPD1, P21695); 1-Acyl-sn-glycerol-3-phosphate acyltransferase epsilon (AGPAT5, Q9NUQ2); Phosphatidate cytidylyltransferase 2 (CDS2, O95674); CDP-diacylglycerol--glycerol-3-phosphate 3-phosphatidyltransferase, mitochondrial (PGS1, Q32NB8); Phosphatidylglycerophosphatase and protein-tyrosine phosphatase 1 (PTPMT1, Q8WUK0); Cardiolipin synthase (CRLS1, Q9UJA2); Glycerol-3-phosphate acyltransferase

Genes in the diagram:
GPAM

Metabolites:
Arachidonyl-CoA; CDP-DG(20:4(5Z,8Z,11Z,14Z)/20:4(5Z,8Z,11Z,14Z)); Coenzyme A; Cytidine monophosphate; Cytidine triphosphate; Dihydroxyacetone phosphate; Glycerol 3-phosphate; Hydrogen Ion; LysoPA(20:4(5Z,8Z,11Z,14Z)/0:0); NAD; NADH; PA(20:4(5Z,8Z,11Z,14Z)/20:4(5Z,8Z,11Z,14Z)); PG(16:0/16:0); PGP(20:4(5Z,8Z,11Z,14Z)/20:4(5Z,8Z,11Z,14Z)); Phosphate; Pyrophosphate; Water

Reactions among these elements:
1. Dihydroxyacetone phosphate + NADH => Glycerol 3-phosphate + NAD; catalysed by Glycerol-3-phosphate dehydrogenase [NAD(+)], cytoplasmic (GPD1)
2. Arachidonyl-CoA + Glycerol 3-phosphate => Coenzyme A + LysoPA(20:4(5Z,8Z,11Z,14Z)/0:0); catalysed by Glycerol-3-phosphate acyltransferase (GPAM)
3. LysoPA(20:4(5Z,8Z,11Z,14Z)/0:0) + Arachidonyl-CoA => PA(20:4(5Z,8Z,11Z,14Z)/20:4(5Z,8Z,11Z,14Z)) + Coenzyme A; catalysed by 1-Acyl-sn-glycerol-3-phosphate acyltransferase epsilon (AGPAT5)
4. Cytidine triphosphate + PA(20:4(5Z,8Z,11Z,14Z)/20:4(5Z,8Z,11Z,14Z)) => Pyrophosphate + CDP-DG(20:4(5Z,8Z,11Z,14Z)/20:4(5Z,8Z,11Z,14Z)); catalysed by Phosphatidate cytidylyltransferase 2 (CDS2)
5. CDP-DG(20:4(5Z,8Z,11Z,14Z)/20:4(5Z,8Z,11Z,14Z)) + Glycerol 3-phosphate => PGP(20:4(5Z,8Z,11Z,14Z)/20:4(5Z,8Z,11Z,14Z)) + Cytidine monophosphate; catalysed by CDP-diacylglycerol--glycerol-3-phosphate 3-phosphatidyltransferase, mitochondrial (PGS1)

References:
PMID 16678169, PMID 21173190, PMID 22409430, PMID 16460752, PMID 24549054, PMID 7772607, PMID 14702039, PMID 17974005